Fatty acid synthesis in Enterococcus faecium E2966
Subsystem of AGORA2 Enterococcus faecium E2966, a genome-scale metabolic model of Enterococcus faecium E2966, version 2.01. It holds 101 reactions and 7 genes.

1. 2-methylpropionyl-ACPmalonyl-[acyl-carrier-protein] C-acyltransferase (decarboxylating) (3OAS2M3), EC 2.3.1.41
   2-methylpropionyl-ACP,isobutyryl-ACP + proton + Malonyl-[acyl-carrier protein] -> 4-methyl-3-oxo-pentanoyl-ACP + acyl carrier protein + Carbon dioxide  (cytosol)
   Genes: OKM_RS08560 and OKM_RS08540

2. 4-methyl-3-oxo-pentanoyl-ACPNADP+ oxidoreductase (3OAR4M5), EC 1.1.1.100
   4-methyl-3-oxo-pentanoyl-ACP + proton + Nicotinamide adenine dinucleotide phosphate - reduced <-> 4-methyl-3-hydroxy-pentanoyl-ACP + Nicotinamide adenine dinucleotide phosphate  (cytosol)
   Genes: OKM_RS14750 or OKM_RS03985 or OKM_RS08555

3. 3-methylbutanoyl-ACPmalonyl-[acyl-carrier-protein] C-acyltransferase (decarboxylating) (3OAS3M4), EC 2.3.1.41
   3-methylbutanoyl-ACP,isovaleryl-ACP + proton + Malonyl-[acyl-carrier protein] -> 5-methyl-3-oxo-hexanoyl-ACP + acyl carrier protein + Carbon dioxide  (cytosol)
   Genes: OKM_RS08560 and OKM_RS08540

4. 5-methyl-3-oxo-hexanoyl-ACPNADP+ oxidoreductase (3OAR5M6), EC 1.1.1.100
   5-methyl-3-oxo-hexanoyl-ACP + proton + Nicotinamide adenine dinucleotide phosphate - reduced <-> 5-methyl-3-hydroxy-hexanoyl-ACP + Nicotinamide adenine dinucleotide phosphate  (cytosol)
   Genes: OKM_RS08555 or OKM_RS03985 or OKM_RS14750

5. 5-methyl-3-hydroxy-hexanoyl-ACP hydro-lyase (3HAD5M6), EC 4.2.1.59
   5-methyl-3-hydroxy-hexanoyl-ACP -> 5-methyl-trans-hex-2-enoyl-ACP + Water  (cytosol)

6. 5-methyl-trans-hex-2-enoyl-ACPNAD+ oxidoreductase (A-specific) (EAR5M6x), EC 1.3.1.9
   5-methyl-trans-hex-2-enoyl-ACP + proton + Nicotinamide adenine dinucleotide - reduced -> 5-methyl-hexanoyl-ACP + Nicotinamide adenine dinucleotide  (cytosol)
   Genes: OKM_RS11515

7. 5-methyl-hexanoyl-ACPmalonyl-[acyl-carrier-protein] C-acyltransferase (decarboxylating) (3OAS5M6), EC 2.3.1.41
   5-methyl-hexanoyl-ACP + proton + Malonyl-[acyl-carrier protein] -> 7-methyl-3-oxo-octanoyl-ACP + acyl carrier protein + Carbon dioxide  (cytosol)
   Genes: OKM_RS08560 and OKM_RS08540

8. 7-methyl-3-oxo-octanoyl-ACPNADP+ oxidoreductase (3OAR7M8), EC 1.1.1.100
   7-methyl-3-oxo-octanoyl-ACP + proton + Nicotinamide adenine dinucleotide phosphate - reduced <-> 7-methyl-3-hydroxy-octanoyl-ACP + Nicotinamide adenine dinucleotide phosphate  (cytosol)
   Genes: OKM_RS14750 or OKM_RS08555 or OKM_RS03985

9. 7-methyl-3-hydroxy-octanoyl-ACP hydro-lyase (3HAD7M8), EC 4.2.1.59
   7-methyl-3-hydroxy-octanoyl-ACP -> 7-methyl-trans-oct-2-enoyl-ACP + Water  (cytosol)

10. 7-methyl-trans-oct-2-enoyl-ACPNAD+ oxidoreductase (A-specific) (EAR7M8x), EC 1.3.1.9
   7-methyl-trans-oct-2-enoyl-ACP + proton + Nicotinamide adenine dinucleotide - reduced -> 7-methyl-octanoyl-ACP + Nicotinamide adenine dinucleotide  (cytosol)
   Genes: OKM_RS11515

11. 7-methyl-octanoyl-ACPmalonyl-[acyl-carrier-protein] C-acyltransferase (decarboxylating) (3OAS7M8), EC 2.3.1.41
   7-methyl-octanoyl-ACP + proton + Malonyl-[acyl-carrier protein] -> 9-methyl-3-oxo-decanoyl-ACP + acyl carrier protein + Carbon dioxide  (cytosol)
   Genes: OKM_RS08540 and OKM_RS08560

12. 9-methyl-3-oxo-decanoyl-ACPNADP+ oxidoreductase (3OAR9M10), EC 1.1.1.100
   9-methyl-3-oxo-decanoyl-ACP + proton + Nicotinamide adenine dinucleotide phosphate - reduced <-> 9-methyl-3-hydroxy-decanoyl-ACP + Nicotinamide adenine dinucleotide phosphate  (cytosol)
   Genes: OKM_RS03985 or OKM_RS08555 or OKM_RS14750

13. 9-methyl-3-hydroxy-decanoyl-ACP hydro-lyase (3HAD9M10), EC 4.2.1.59
   9-methyl-3-hydroxy-decanoyl-ACP -> 9-methyl-trans-dec-2-enoyl-ACP + Water  (cytosol)

14. 9-methyl-trans-dec-2-enoyl-ACPNAD+ oxidoreductase (A-specific) (EAR9M10x), EC 1.3.1.9
   9-methyl-trans-dec-2-enoyl-ACP + proton + Nicotinamide adenine dinucleotide - reduced -> 9-methyl-decanoyl-ACP + Nicotinamide adenine dinucleotide  (cytosol)
   Genes: OKM_RS11515

15. 9-methyl-decanoyl-ACPmalonyl-[acyl-carrier-protein] C-acyltransferase (decarboxylating) (3OAS9M10), EC 2.3.1.41
   9-methyl-decanoyl-ACP + proton + Malonyl-[acyl-carrier protein] -> 11-methyl-3-oxo-dodecanoyl-ACP + acyl carrier protein + Carbon dioxide  (cytosol)
   Genes: OKM_RS08560 and OKM_RS08540

16. 11-methyl-3-oxo-dodecanoyl-ACPNADP+ oxidoreductase (3OAR11M12), EC 1.1.1.100
   11-methyl-3-oxo-dodecanoyl-ACP + proton + Nicotinamide adenine dinucleotide phosphate - reduced <-> 11-methyl-3-hydroxy-dodecanoyl-ACP + Nicotinamide adenine dinucleotide phosphate  (cytosol)
   Genes: OKM_RS14750 or OKM_RS03985 or OKM_RS08555

17. 11-methyl-3-hydroxy-dodecanoyl-ACP hydro-lyase (3HAD11M12), EC 4.2.1.59
   11-methyl-3-hydroxy-dodecanoyl-ACP -> 11-methyl-trans-dodec-2-enoyl-ACP + Water  (cytosol)

18. 11-methyl-trans-dodec-2-enoyl-ACPNAD+ oxidoreductase (A-specific) (EAR11M12x), EC 1.3.1.9
   11-methyl-trans-dodec-2-enoyl-ACP + proton + Nicotinamide adenine dinucleotide - reduced -> 11-methyl-dodecanoyl-ACP + Nicotinamide adenine dinucleotide  (cytosol)
   Genes: OKM_RS11515

19. 11-methyl-dodecanoyl-ACPmalonyl-[acyl-carrier-protein] C-acyltransferase (decarboxylating) (3OAS11M12), EC 2.3.1.41
   11-methyl-dodecanoyl-ACP + proton + Malonyl-[acyl-carrier protein] -> 13-methyl-3-oxo-tetra-decanoyl-ACP + acyl carrier protein + Carbon dioxide  (cytosol)
   Genes: OKM_RS08540 and OKM_RS08560

20. 13-methyl-3-oxo-tetra-decanoyl-ACPNADP+ oxidoreductase (3OAR13M14), EC 1.1.1.100
   13-methyl-3-oxo-tetra-decanoyl-ACP + proton + Nicotinamide adenine dinucleotide phosphate - reduced <-> 13-methyl-3-hydroxy-tetra-decanoyl-ACP + Nicotinamide adenine dinucleotide phosphate  (cytosol)
   Genes: OKM_RS03985 or OKM_RS08555 or OKM_RS14750

21. 13-methyl-3-hydroxy-tetra-decanoyl-ACP hydro-lyase (3HAD13M14), EC 4.2.1.59
   13-methyl-3-hydroxy-tetra-decanoyl-ACP -> 13-methyl-trans-tetra-dec-2-enoyl-ACP + Water  (cytosol)

22. 13-methyl-trans-tetra-dec-2-enoyl-ACPNAD+ oxidoreductase (A-specific) (EAR13M14x), EC 1.3.1.9
   13-methyl-trans-tetra-dec-2-enoyl-ACP + proton + Nicotinamide adenine dinucleotide - reduced -> 13-methyl-tetra-decanoyl-ACP + Nicotinamide adenine dinucleotide  (cytosol)
   Genes: OKM_RS11515

23. 13-methyl-tetra-decanoyl-ACPmalonyl-[acyl-carrier-protein] C-acyltransferase (decarboxylating) (3OAS13M14), EC 2.3.1.41
   13-methyl-tetra-decanoyl-ACP + proton + Malonyl-[acyl-carrier protein] -> 15-methyl-3-oxo-hexa-decanoyl-ACP + acyl carrier protein + Carbon dioxide  (cytosol)
   Genes: OKM_RS08560 and OKM_RS08540

24. 15-methyl-3-oxo-hexa-decanoyl-ACPNADP+ oxidoreductase (3OAR15M16), EC 1.1.1.100
   15-methyl-3-oxo-hexa-decanoyl-ACP + proton + Nicotinamide adenine dinucleotide phosphate - reduced <-> 15-methyl-3-hydroxy-hexa-decanoyl-ACP + Nicotinamide adenine dinucleotide phosphate  (cytosol)
   Genes: OKM_RS08555 or OKM_RS03985 or OKM_RS14750

25. 15-methyl-3-hydroxy-hexa-decanoyl-ACP hydro-lyase (3HAD15M16), EC 4.2.1.59
   15-methyl-3-hydroxy-hexa-decanoyl-ACP -> 15-methyl-trans-hexa-dec-2-enoyl-ACP + Water  (cytosol)

26. 15-methyl-trans-hexa-dec-2-enoyl-ACPNAD+ oxidoreductase (A-specific) (EAR15M16x), EC 1.3.1.9
   15-methyl-trans-hexa-dec-2-enoyl-ACP + proton + Nicotinamide adenine dinucleotide - reduced -> 15-methyl-hexa-decanoyl-ACP + Nicotinamide adenine dinucleotide  (cytosol)
   Genes: OKM_RS11515

27. 4-methyl-3-oxo-hexanoyl-ACPmalonyl-[acyl-carrier-protein] C-acyltransferase (decarboxylating) (3OAS4M3O6), EC 2.3.1.41
   2-methylbutanoyl-ACP,2-methylbutyryl-ACP + proton + Malonyl-[acyl-carrier protein] -> 4-methyl-3-oxo-hexanoyl-ACP + acyl carrier protein + Carbon dioxide  (cytosol)
   Genes: OKM_RS08560 and OKM_RS08540

28. 4-methyl-3-oxo-hexanoyl-ACPNADP+ oxidoreductase (3OAR4M6), EC 1.1.1.100
   4-methyl-3-oxo-hexanoyl-ACP + proton + Nicotinamide adenine dinucleotide phosphate - reduced <-> 4-methyl-3-hydroxy-hexanoyl-ACP + Nicotinamide adenine dinucleotide phosphate  (cytosol)
   Genes: OKM_RS08555 or OKM_RS03985 or OKM_RS14750

29. 4-methyl-3-hydroxy-hexanoyl-ACP hydro-lyase (3HAD4M6), EC 4.2.1.59
   4-methyl-3-hydroxy-hexanoyl-ACP -> 4-methyl-trans-hex-2-enoyl-ACP + Water  (cytosol)

30. 4-methyl-trans-hex-2-enoyl-ACPNAD+ oxidoreductase (A-specific) (EAR4M6x), EC 1.3.1.9
   4-methyl-trans-hex-2-enoyl-ACP + proton + Nicotinamide adenine dinucleotide - reduced -> 4-methyl-hexanoyl-ACP + Nicotinamide adenine dinucleotide  (cytosol)
   Genes: OKM_RS11515

31. 4-methyl-hexanoyl-ACPmalonyl-[acyl-carrier-protein] C-acyltransferase (decarboxylating) (3OAS4M6), EC 2.3.1.41
   4-methyl-hexanoyl-ACP + proton + Malonyl-[acyl-carrier protein] -> 6-methyl-3-oxo-octanoyl-ACP + acyl carrier protein + Carbon dioxide  (cytosol)
   Genes: OKM_RS08540 and OKM_RS08560

32. 6-methyl-3-oxo-octanoyl-ACPNADP+ oxidoreductase (3OAR6M8), EC 1.1.1.100
   6-methyl-3-oxo-octanoyl-ACP + proton + Nicotinamide adenine dinucleotide phosphate - reduced <-> 6-methyl-3-hydroxy-octanoyl-ACP + Nicotinamide adenine dinucleotide phosphate  (cytosol)
   Genes: OKM_RS03985 or OKM_RS08555 or OKM_RS14750

33. 6-methyl-3-hydroxy-octanoyl-ACP hydro-lyase (3HAD6M8), EC 4.2.1.59
   6-methyl-3-hydroxy-octanoyl-ACP -> 6-methyl-trans-oct-2-enoyl-ACP + Water  (cytosol)

34. 6-methyl-trans-oct-2-enoyl-ACPNAD+ oxidoreductase (A-specific) (EAR6M8x), EC 1.3.1.9
   6-methyl-trans-oct-2-enoyl-ACP + proton + Nicotinamide adenine dinucleotide - reduced -> 6-methyl-octanoyl-ACP + Nicotinamide adenine dinucleotide  (cytosol)
   Genes: OKM_RS11515

35. 6-methyl-octanoyl-ACPmalonyl-[acyl-carrier-protein] C-acyltransferase (decarboxylating) (3OAS6M8), EC 2.3.1.41
   6-methyl-octanoyl-ACP + proton + Malonyl-[acyl-carrier protein] -> 8-methyl-3-oxo-decanoyl-ACP + acyl carrier protein + Carbon dioxide  (cytosol)
   Genes: OKM_RS08560 and OKM_RS08540

36. 8-methyl-3-oxo-decanoyl-ACPNADP+ oxidoreductase (3OAR8M10), EC 1.1.1.100
   8-methyl-3-oxo-decanoyl-ACP + proton + Nicotinamide adenine dinucleotide phosphate - reduced <-> 8-methyl-3-hydroxy-decanoyl-ACP + Nicotinamide adenine dinucleotide phosphate  (cytosol)
   Genes: OKM_RS03985 or OKM_RS08555 or OKM_RS14750

37. 8-methyl-3-hydroxy-decanoyl-ACP hydro-lyase (3HAD8M10), EC 4.2.1.59
   8-methyl-3-hydroxy-decanoyl-ACP -> 8-methyl-trans-dec-2-enoyl-ACP + Water  (cytosol)

38. 8-methyl-trans-dec-2-enoyl-ACPNAD+ oxidoreductase (A-specific) (EAR8M10x), EC 1.3.1.9
   8-methyl-trans-dec-2-enoyl-ACP + proton + Nicotinamide adenine dinucleotide - reduced -> 8-methyl-decanoyl-ACP + Nicotinamide adenine dinucleotide  (cytosol)
   Genes: OKM_RS11515

39. 8-methyl-decanoyl-ACPmalonyl-[acyl-carrier-protein] C-acyltransferase (decarboxylating) (3OAS8M10), EC 2.3.1.41
   8-methyl-decanoyl-ACP + proton + Malonyl-[acyl-carrier protein] -> 10-methyl-3-oxo-dodecanoyl-ACP + acyl carrier protein + Carbon dioxide  (cytosol)
   Genes: OKM_RS08540 and OKM_RS08560

40. 10-methyl-3-oxo-dodecanoyl-ACPNADP+ oxidoreductase (3OAR10M12), EC 1.1.1.100
   10-methyl-3-oxo-dodecanoyl-ACP + proton + Nicotinamide adenine dinucleotide phosphate - reduced <-> 10-methyl-3-hydroxy-dodecanoyl-ACP + Nicotinamide adenine dinucleotide phosphate  (cytosol)
   Genes: OKM_RS08555 or OKM_RS03985 or OKM_RS14750

41. 10-methyl-3-hydroxy-dodecanoyl-ACP hydro-lyase (3HAD10M12), EC 4.2.1.59
   10-methyl-3-hydroxy-dodecanoyl-ACP -> 10-methyl-trans-dodec-2-enoyl-ACP + Water  (cytosol)

42. 10-methyl-trans-dodec-2-enoyl-ACPNAD+ oxidoreductase (A-specific) (EAR10M12x), EC 1.3.1.9
   10-methyl-trans-dodec-2-enoyl-ACP + proton + Nicotinamide adenine dinucleotide - reduced -> 10-methyl-dodecanoyl-ACP + Nicotinamide adenine dinucleotide  (cytosol)
   Genes: OKM_RS11515

43. 10-methyl-dodecanoyl-ACPmalonyl-[acyl-carrier-protein] C-acyltransferase (decarboxylating) (3OAS10M12), EC 2.3.1.41
   10-methyl-dodecanoyl-ACP + proton + Malonyl-[acyl-carrier protein] -> 12-methyl-3-oxo-tetra-decanoyl-ACP + acyl carrier protein + Carbon dioxide  (cytosol)
   Genes: OKM_RS08540 and OKM_RS08560

44. 12-methyl-3-oxo-tetra-decanoyl-ACPNADP+ oxidoreductase (3OAR12M14), EC 1.1.1.100
   12-methyl-3-oxo-tetra-decanoyl-ACP + proton + Nicotinamide adenine dinucleotide phosphate - reduced <-> 12-methyl-3-hydroxy-tetra-decanoyl-ACP + Nicotinamide adenine dinucleotide phosphate  (cytosol)
   Genes: OKM_RS14750 or OKM_RS03985 or OKM_RS08555

45. 12-methyl-3-hydroxy-tetra-decanoyl-ACP hydro-lyase (3HAD12M14), EC 4.2.1.59
   12-methyl-3-hydroxy-tetra-decanoyl-ACP -> 12-methyl-trans-tetra-dec-2-enoyl-ACP + Water  (cytosol)

46. 12-methyl-trans-tetra-dec-2-enoyl-ACPNAD+ oxidoreductase (A-specific) (EAR12M14x), EC 1.3.1.9
   12-methyl-trans-tetra-dec-2-enoyl-ACP + proton + Nicotinamide adenine dinucleotide - reduced -> 12-methyl-tetra-decanoyl-ACP + Nicotinamide adenine dinucleotide  (cytosol)
   Genes: OKM_RS11515

47. 12-methyl-tetra-decanoyl-ACPmalonyl-[acyl-carrier-protein] C-acyltransferase (decarboxylating) (3OAS12M14), EC 2.3.1.41
   12-methyl-tetra-decanoyl-ACP + proton + Malonyl-[acyl-carrier protein] -> 14-methyl-3-oxo-hexa-decanoyl-ACP + acyl carrier protein + Carbon dioxide  (cytosol)
   Genes: OKM_RS08560 and OKM_RS08540

48. 14-methyl-3-oxo-hexa-decanoyl-ACPNADP+ oxidoreductase (3OAR14M16), EC 1.1.1.100
   14-methyl-3-oxo-hexa-decanoyl-ACP + proton + Nicotinamide adenine dinucleotide phosphate - reduced <-> 14-methyl-3-hydroxy-hexa-decanoyl-ACP + Nicotinamide adenine dinucleotide phosphate  (cytosol)
   Genes: OKM_RS03985 or OKM_RS08555 or OKM_RS14750

49. 14-methyl-3-hydroxy-hexa-decanoyl-ACP hydro-lyase (3HAD14M16), EC 4.2.1.59
   14-methyl-3-hydroxy-hexa-decanoyl-ACP -> 14-methyl-trans-hexa-dec-2-enoyl-ACP + Water  (cytosol)

50. 14-methyl-trans-hexa-dec-2-enoyl-ACPNAD+ oxidoreductase (A-specific) (EAR14M16x), EC 1.3.1.9
   14-methyl-trans-hexa-dec-2-enoyl-ACP + proton + Nicotinamide adenine dinucleotide - reduced -> 14-methyl-hexa-decanoyl-ACP + Nicotinamide adenine dinucleotide  (cytosol)
   Genes: OKM_RS11515

51. enoyl-[acyl-carrier-protein] reductase (NADH) (n-C10:0) (EAR100x), EC 1.3.1.9
   proton + Nicotinamide adenine dinucleotide - reduced + trans-Dec-2-enoyl-[acyl-carrier protein] -> Decanoyl-ACP (n-C10:0ACP) + Nicotinamide adenine dinucleotide  (cytosol)
   Genes: OKM_RS11515

52. 3-oxoacyl-[acyl-carrier-protein] synthase (n-C12:0) (3OAS120), EC 2.3.1.41
   Decanoyl-ACP (n-C10:0ACP) + proton + Malonyl-[acyl-carrier protein] -> 3-Oxododecanoyl-[acyl-carrier protein] + acyl carrier protein + Carbon dioxide  (cytosol)
   Genes: OKM_RS08540 and OKM_RS08560

53. 3-oxoacyl-[acyl-carrier-protein] reductase (n-C12:0) (3OAR120), EC 1.1.1.100
   3-Oxododecanoyl-[acyl-carrier protein] + proton + Nicotinamide adenine dinucleotide phosphate - reduced <-> (R)-3-Hydroxydodecanoyl-[acyl-carrier protein] + Nicotinamide adenine dinucleotide phosphate  (cytosol)
   Genes: OKM_RS14750 or OKM_RS03985 or OKM_RS08555

54. 10-methyl-trans-undec-2-enoyl-ACPNAD+ oxidoreductase (A-specific) (EAR10M11x), EC 1.3.1.9
   10-methyl-trans-undec-2-enoyl-ACP + proton + Nicotinamide adenine dinucleotide - reduced -> 10-methyl-undecanoyl-ACP + Nicotinamide adenine dinucleotide  (cytosol)
   Genes: OKM_RS11515

55. 10-methyl-undecanoyl-ACPmalonyl-[acyl-carrier-protein] C-acyltransferase (decarboxylating) (3OAS10M11), EC 2.3.1.41
   10-methyl-undecanoyl-ACP + proton + Malonyl-[acyl-carrier protein] -> 12-methyl-3-oxo-tridecanoyl-ACP + acyl carrier protein + Carbon dioxide  (cytosol)
   Genes: OKM_RS08540 and OKM_RS08560

56. 12-methyl-3-oxo-tridecanoyl-ACPNADP+ oxidoreductase (3OAR12M13), EC 1.1.1.100
   12-methyl-3-oxo-tridecanoyl-ACP + proton + Nicotinamide adenine dinucleotide phosphate - reduced <-> 12-methyl-3-hydroxy-tridecanoyl-ACP + Nicotinamide adenine dinucleotide phosphate  (cytosol)
   Genes: OKM_RS14750 or OKM_RS08555 or OKM_RS03985

57. enoyl-[acyl-carrier-protein] reductase (NADH) (n-C12:0) (EAR120x), EC 1.3.1.9
   proton + Nicotinamide adenine dinucleotide - reduced + trans-Dodec-2-enoyl-[acyl-carrier protein] -> Dodecanoyl-ACP (n-C12:0ACP) + Nicotinamide adenine dinucleotide  (cytosol)
   Genes: OKM_RS11515

58. 3-oxoacyl-[acyl-carrier-protein] synthase (n-C14:0) (3OAS140), EC 2.3.1.41
   Dodecanoyl-ACP (n-C12:0ACP) + proton + Malonyl-[acyl-carrier protein] -> 3-Oxotetradecanoyl-[acyl-carrier protein] + acyl carrier protein + Carbon dioxide  (cytosol)
   Genes: OKM_RS08560 and OKM_RS08540

59. 3-oxoacyl-[acyl-carrier-protein] reductase (n-C14:0) (3OAR140), EC 1.1.1.100
   3-Oxotetradecanoyl-[acyl-carrier protein] + proton + Nicotinamide adenine dinucleotide phosphate - reduced <-> (R)-3-Hydroxytetradecanoyl-[acyl-carrier protein] + Nicotinamide adenine dinucleotide phosphate  (cytosol)
   Genes: OKM_RS08555 or OKM_RS03985 or OKM_RS14750

60. 12-methyl-trans-tridec-2-enoyl-ACPNAD+ oxidoreductase (A-specific) (EAR12M13x), EC 1.3.1.9
   12-methyl-trans-tridec-2-enoyl-ACP + proton + Nicotinamide adenine dinucleotide - reduced -> 12-methyl-tridecanoyl-ACP + Nicotinamide adenine dinucleotide  (cytosol)
   Genes: OKM_RS11515

61. 12-methyl-tridecanoyl-ACPmalonyl-[acyl-carrier-protein] C-acyltransferase (decarboxylating) (3OAS12M13), EC 2.3.1.41
   12-methyl-tridecanoyl-ACP + proton + Malonyl-[acyl-carrier protein] -> 14-methyl-3-oxo-pentadecanoyl-ACP + acyl carrier protein + Carbon dioxide  (cytosol)
   Genes: OKM_RS08540 and OKM_RS08560

62. 14-methyl-3-oxo-pentadecanoyl-ACPNADP+ oxidoreductase (3OAR14M15), EC 1.1.1.100
   14-methyl-3-oxo-pentadecanoyl-ACP + proton + Nicotinamide adenine dinucleotide phosphate - reduced <-> 14-methyl-3-hydroxy-pentadecanoyl-ACP + Nicotinamide adenine dinucleotide phosphate  (cytosol)
   Genes: OKM_RS08555 or OKM_RS03985 or OKM_RS14750

63. enoyl-[acyl-carrier-protein] reductase (NADH) (n-C14:0) (EAR140x), EC 1.3.1.9
   proton + Nicotinamide adenine dinucleotide - reduced + trans-Tetradec-2-enoyl-[acyl-carrier protein] -> Myristoyl-ACP (n-C14:0ACP) + Nicotinamide adenine dinucleotide  (cytosol)
   Genes: OKM_RS11515

64. 3-oxoacyl-[acyl-carrier-protein] synthase (n-C16:0) (3OAS160), EC 2.3.1.41
   proton + Malonyl-[acyl-carrier protein] + Myristoyl-ACP (n-C14:0ACP) -> 3-Oxohexadecanoyl-[acyl-carrier protein] + acyl carrier protein + Carbon dioxide  (cytosol)
   Genes: OKM_RS08540 and OKM_RS08560

65. 3-oxoacyl-[acyl-carrier-protein] reductase (n-C16:0) (3OAR160), EC 1.1.1.100
   3-Oxohexadecanoyl-[acyl-carrier protein] + proton + Nicotinamide adenine dinucleotide phosphate - reduced <-> R-3-hydroxypalmitoyl-[acyl-carrier protein] + Nicotinamide adenine dinucleotide phosphate  (cytosol)
   Genes: OKM_RS14750 or OKM_RS03985 or OKM_RS08555

66. 14-methyl-trans-pentadec-2-enoyl-ACPNAD+ oxidoreductase (A-specific) (EAR14M15x), EC 1.3.1.9
   14-methyl-trans-pentadec-2-enoyl-ACP + proton + Nicotinamide adenine dinucleotide - reduced -> 14-methyl-pentadecanoyl-ACP + Nicotinamide adenine dinucleotide  (cytosol)
   Genes: OKM_RS11515

67. enoyl-[acyl-carrier-protein] reductase (NADH) (n-C16:0) (EAR160x), EC 1.3.1.9
   proton + Nicotinamide adenine dinucleotide - reduced + trans-Hexadec-2-enoyl-[acyl-carrier protein] -> Nicotinamide adenine dinucleotide + Palmitoyl-ACP (n-C16:0ACP)  (cytosol)
   Genes: OKM_RS11515

68. 3-oxoacyl-[acyl-carrier-protein] synthase (n-C18:0) (3OAS180), EC 2.3.1.41
   proton + Malonyl-[acyl-carrier protein] + Palmitoyl-ACP (n-C16:0ACP) -> 3-Oxooctadecanoyl-[acyl-carrier protein] + acyl carrier protein + Carbon dioxide  (cytosol)
   Genes: OKM_RS08560 and OKM_RS08540

69. 3-oxoacyl-[acyl-carrier-protein] reductase (n-C18:0) (3OAR180), EC 1.1.1.100
   3-Oxooctadecanoyl-[acyl-carrier protein] + proton + Nicotinamide adenine dinucleotide phosphate - reduced <-> (R)-3-Hydroxyoctadecanoyl-[acyl-carrier protein] + Nicotinamide adenine dinucleotide phosphate  (cytosol)
   Genes: OKM_RS08555 or OKM_RS03985 or OKM_RS14750

70. enoyl-[acyl-carrier-protein] reductase (NADH) (n-C18:0) (EAR180x), EC 1.3.1.9
   proton + Nicotinamide adenine dinucleotide - reduced + trans-octadec-2-enoyl-[acyl-carrier protein] -> Nicotinamide adenine dinucleotide + Octadecanoyl-ACP (n-C18:0ACP)  (cytosol)
   Genes: OKM_RS11515

71. enoyl-[acyl-carrier-protein] reductase (NADH) (n-C4:0) (EAR40x), EC 1.3.1.9
   But-2-enoyl-[acyl-carrier protein] + proton + Nicotinamide adenine dinucleotide - reduced -> Butyryl-ACP (n-C4:0ACP) + Nicotinamide adenine dinucleotide  (cytosol)
   Genes: OKM_RS11515

72. 3-oxoacyl-[acyl-carrier-protein] synthase (n-C6:0) (3OAS60), EC 2.3.1.41
   Butyryl-ACP (n-C4:0ACP) + proton + Malonyl-[acyl-carrier protein] -> 3-Oxohexanoyl-[acyl-carrier protein] + acyl carrier protein + Carbon dioxide  (cytosol)
   Genes: OKM_RS08560 and OKM_RS08540

73. 3-oxoacyl-[acyl-carrier-protein] reductase (n-C6:0) (3OAR60), EC 1.1.1.100
   3-Oxohexanoyl-[acyl-carrier protein] + proton + Nicotinamide adenine dinucleotide phosphate - reduced <-> (R)-3-Hydroxyhexanoyl-[acyl-carrier protein] + Nicotinamide adenine dinucleotide phosphate  (cytosol)
   Genes: OKM_RS14750 or OKM_RS03985 or OKM_RS08555

74. 4-methyl-trans-pent-2-enoyl-ACPNAD+ oxidoreductase (A-specific) (EAR4M5x), EC 1.3.1.9
   4-methyl-trans-pent-2-enoyl-ACP + proton + Nicotinamide adenine dinucleotide - reduced -> 4-methyl-pentanoyl-ACP + Nicotinamide adenine dinucleotide  (cytosol)
   Genes: OKM_RS11515

75. 4-methyl-pentanoyl-ACPmalonyl-[acyl-carrier-protein] C-acyltransferase (decarboxylating) (3OAS4M5), EC 2.3.1.41
   4-methyl-pentanoyl-ACP + proton + Malonyl-[acyl-carrier protein] -> 6-methyl-3-oxo-heptanoyl-ACP + acyl carrier protein + Carbon dioxide  (cytosol)
   Genes: OKM_RS08540 and OKM_RS08560

76. 6-methyl-3-oxo-heptanoyl-ACPNADP+ oxidoreductase (3OAR6M7), EC 1.1.1.100
   6-methyl-3-oxo-heptanoyl-ACP + proton + Nicotinamide adenine dinucleotide phosphate - reduced <-> 6-methyl-3-hydroxy-heptanoyl-ACP + Nicotinamide adenine dinucleotide phosphate  (cytosol)
   Genes: OKM_RS14750 or OKM_RS03985 or OKM_RS08555

77. enoyl-[acyl-carrier-protein] reductase (NADH) (n-C6:0) (EAR60x), EC 1.3.1.9
   proton + Nicotinamide adenine dinucleotide - reduced + trans-Hex-2-enoyl-[acyl-carrier protein] -> Hexanoyl-ACP (n-C6:0ACP) + Nicotinamide adenine dinucleotide  (cytosol)
   Genes: OKM_RS11515

78. 3-oxoacyl-[acyl-carrier-protein] synthase (n-C8:0) (3OAS80), EC 2.3.1.41
   proton + Hexanoyl-ACP (n-C6:0ACP) + Malonyl-[acyl-carrier protein] -> 3-Oxooctanoyl-[acyl-carrier protein] + acyl carrier protein + Carbon dioxide  (cytosol)
   Genes: OKM_RS08540 and OKM_RS08560

79. 3-oxoacyl-[acyl-carrier-protein] reductase (n-C8:0) (3OAR80), EC 1.1.1.100
   3-Oxooctanoyl-[acyl-carrier protein] + proton + Nicotinamide adenine dinucleotide phosphate - reduced <-> (R)-3-Hydroxyoctanoyl-[acyl-carrier protein] + Nicotinamide adenine dinucleotide phosphate  (cytosol)
   Genes: OKM_RS03985 or OKM_RS08555 or OKM_RS14750

80. 6-methyl-trans-hept-2-enoyl-ACPNAD+ oxidoreductase (A-specific) (EAR6M7x), EC 1.3.1.9
   6-methyl-trans-hept-2-enoyl-ACP + proton + Nicotinamide adenine dinucleotide - reduced -> 6-methyl-heptanoyl-ACP + Nicotinamide adenine dinucleotide  (cytosol)
   Genes: OKM_RS11515

81. 6-methyl-heptanoyl-ACPmalonyl-[acyl-carrier-protein] C-acyltransferase (decarboxylating) (3OAS6M7), EC 2.3.1.41
   6-methyl-heptanoyl-ACP + proton + Malonyl-[acyl-carrier protein] -> 8-methyl-3-oxo-nonanoyl-ACP + acyl carrier protein + Carbon dioxide  (cytosol)
   Genes: OKM_RS08560 and OKM_RS08540

82. 8-methyl-3-oxo-nonanoyl-ACPNADP+ oxidoreductase (3OAR8M9), EC 1.1.1.100
   8-methyl-3-oxo-nonanoyl-ACP + proton + Nicotinamide adenine dinucleotide phosphate - reduced <-> 8-methyl-3-hydroxy-nonanoyl-ACP + Nicotinamide adenine dinucleotide phosphate  (cytosol)
   Genes: OKM_RS03985 or OKM_RS08555 or OKM_RS14750

83. enoyl-[acyl-carrier-protein] reductase (NADH) (n-C8:0) (EAR80x), EC 1.3.1.9
   proton + Nicotinamide adenine dinucleotide - reduced + trans-Oct-2-enoyl-[acyl-carrier protein] -> Nicotinamide adenine dinucleotide + Octanoyl-ACP (n-C8:0ACP)  (cytosol)
   Genes: OKM_RS11515

84. 3-oxoacyl-[acyl-carrier-protein] synthase (n-C10:0) (3OAS100), EC 2.3.1.41
   proton + Malonyl-[acyl-carrier protein] + Octanoyl-ACP (n-C8:0ACP) -> 3-Oxodecanoyl-[acyl-carrier protein] + acyl carrier protein + Carbon dioxide  (cytosol)
   Genes: OKM_RS08540 and OKM_RS08560

85. 3-oxoacyl-[acyl-carrier-protein] reductase (n-C10:0) (3OAR100), EC 1.1.1.100
   3-Oxodecanoyl-[acyl-carrier protein] + proton + Nicotinamide adenine dinucleotide phosphate - reduced <-> (R)-3-Hydroxydecanoyl-[acyl-carrier protein] + Nicotinamide adenine dinucleotide phosphate  (cytosol)
   Genes: OKM_RS03985 or OKM_RS08555 or OKM_RS14750

86. 8-methyl-trans-non-2-enoyl-ACPNAD+ oxidoreductase (A-specific) (EAR8M9x), EC 1.3.1.9
   8-methyl-trans-non-2-enoyl-ACP + proton + Nicotinamide adenine dinucleotide - reduced -> 8-methyl-nonanoyl-ACP + Nicotinamide adenine dinucleotide  (cytosol)
   Genes: OKM_RS11515

87. 8-methyl-nonanoyl-ACPmalonyl-[acyl-carrier-protein] C-acyltransferase (decarboxylating) (3OAS8M9), EC 2.3.1.41
   8-methyl-nonanoyl-ACP + proton + Malonyl-[acyl-carrier protein] -> 10-methyl-3-oxo-undecanoyl-ACP + acyl carrier protein + Carbon dioxide  (cytosol)
   Genes: OKM_RS08560 and OKM_RS08540

88. 10-methyl-3-oxo-undecanoyl-ACPNADP+ oxidoreductase (3OAR10M11), EC 1.1.1.100
   10-methyl-3-oxo-undecanoyl-ACP + proton + Nicotinamide adenine dinucleotide phosphate - reduced <-> 10-methyl-3-hydroxy-undecanoyl-ACP + Nicotinamide adenine dinucleotide phosphate  (cytosol)
   Genes: OKM_RS14750 or OKM_RS08555 or OKM_RS03985

89. Fatty-Acid- Coenzyme A Ligase (Tetradecanoate) (FACOAL140i), EC 6.2.1.3
   ATP + Coenzyme A + tetradecanoate (n-C14:0) -> AMP + Diphosphate + Tetradecanoyl-CoA (n-C14:0CoA)  (cytosol)
   Genes: OKM_RS11025

90. C160 Fatty Acid Activation (FACOAL160i), EC 6.2.1.3
   ATP + Coenzyme A + Hexadecanoate (n-C16:0) -> AMP + Palmitoyl-CoA (n-C16:0CoA) + Diphosphate  (cytosol)
   Genes: OKM_RS11025

91. Fatty-Acid- Coenzyme A Ligase (Hexadecenoate) (FACOAL161)
   ATP + Coenzyme A + Hexadecenoate (n-C16:1) <-> AMP + Hexadecenoyl-CoA (n-C16:1CoA) + Diphosphate  (cytosol)
   Genes: OKM_RS11025

92. C180 Fatty Acid Activation (FACOAL180i), EC 6.2.1.3
   ATP + Coenzyme A + octadecanoate (n-C18:0) -> AMP + Diphosphate + Stearoyl-CoA (n-C18:0CoA)  (cytosol)
   Genes: OKM_RS11025

93. C181 Fatty Acid Activation (FACOAL181i), EC 6.2.1.3
   ATP + Coenzyme A + octadecenoate (n-C18:1) -> AMP + Octadecenoyl-CoA (n-C18:1CoA) + Diphosphate  (cytosol)
   Genes: OKM_RS11025

94. fatty-acid--CoA ligase (ANTEISO15) (FACOALAI15), EC 6.2.1.3
   ATP + Coenzyme A + Fatty acid (Anteiso-C15:0) <-> fa4coa,Anteiso-C15:0 CoA Anteisopentadecanoyl-CoA + AMP + Diphosphate  (cytosol)
   Genes: OKM_RS11025

95. fatty-acid--CoA ligase (ANTEISO17) (FACOALAI17), EC 6.2.1.3
   ATP + Coenzyme A + Fatty acid (Anteiso-C17:0) <-> fa12coa,Anteiso-C17:0 CoA Anteisoheptadecanoyl-CoA + AMP + Diphosphate  (cytosol)
   Genes: OKM_RS11025

96. fatty-acid--CoA ligase (ISO14) (FACOALI14), EC 6.2.1.3
   ATP + Coenzyme A + Fatty acid (Iso-C14:0) <-> AMP + fa1coa,Iso-C14:0 CoA Isotetradecanoyl-CoA + Diphosphate  (cytosol)
   Genes: OKM_RS11025

97. fatty-acid--CoA ligase (ISO15) (FACOALI15), EC 6.2.1.3
   ATP + Coenzyme A + Fatty acid (Iso-C15:0) <-> AMP + fa3coa,Iso-C15:0 CoA Isopentadecanoyl-CoA + Diphosphate  (cytosol)
   Genes: OKM_RS11025

98. fatty-acid--CoA ligase (ISO16) (FACOALI16), EC 6.2.1.3
   ATP + Coenzyme A + Fatty acid (iso-C16:0) <-> AMP + fa6coa,Iso-C16:0 CoA Isohexadecanoyl-CoA + Diphosphate  (cytosol)
   Genes: OKM_RS11025

99. fatty-acid--CoA ligase (ISO17) (FACOALI17), EC 6.2.1.3
   ATP + Coenzyme A + Fatty acid (Iso-C17:0) <-> AMP + fa11coa, Iso-C17:0 CoA Isoheptadecanoyl-CoA + Diphosphate  (cytosol)
   Genes: OKM_RS11025

100. beta-ketoacyl-ACP synthase (KAS14), EC 2.3.1.41
   Acetyl-ACP + proton + Malonyl-[acyl-carrier protein] -> acyl carrier protein + Acetoacetyl-ACP + Carbon dioxide  (cytosol)
   Genes: OKM_RS08560 and OKM_RS08540

101. 3-oxoacyl-[acyl-carrier-protein] reductase (n-C4:0) (3OAR40), EC 1.1.1.100
   Acetoacetyl-ACP + proton + Nicotinamide adenine dinucleotide phosphate - reduced <-> (3R)-3-Hydroxyacyl-[acyl-carrier protein] + Nicotinamide adenine dinucleotide phosphate  (cytosol)
   Genes: OKM_RS03985 or OKM_RS08555 or OKM_RS14750

Genes: OKM_RS03985, OKM_RS08555, OKM_RS14750, OKM_RS08540, OKM_RS08560, OKM_RS11515, OKM_RS11025